SRR9220057.asm1 (Gibbons-Lab/2021_microbiome_course_data): Cell Envelope Biosynthesis
Organism: an organism or community that the file does not name
53 reactions and 43 genes.
The model file names no subsystems; reactions are grouped by the subsystem or pathway that their identifiers have in BiGG, VMH, KEGG or MetaCyc, so a group may be only a fragment of its pathway.

1. 3-hydroxyacyl-[acyl-carrier-protein] dehydratase (n-C8:0), EC 2.3.1.-, 2.3.1.85, 2.3.1.86, 4.2.1.58, 4.2.1.59, 4.2.1.61
   (R)-3-Hydroxyoctanoyl-[acyl-carrier protein] → H2O + Trans-Oct-2-enoyl-[acyl-carrier protein]  (cytosol)
   Genes: k141_142_45 or k141_2606_172

2. Enoyl-[acyl-carrier-protein] reductase (NADH) (n-C8:0), EC 2.3.1.-
   H+ + Nicotinamide adenine dinucleotide - reduced + Trans-Oct-2-enoyl-[acyl-carrier protein] → Nicotinamide adenine dinucleotide + Octanoyl-ACP (n-C8:0ACP)  (cytosol)
   Genes: k141_2897_36

3. Fatty-acyl-ACP hydrolase, EC 3.1.2.21
   H2O + Octanoyl-ACP (n-C8:0ACP) → Acyl carrier protein + H+ + Octanoate (n-C8:0)  (cytosol)
   Genes: k141_2718_11

4. Acyl-[acyl-carrier-protein] synthetase  (n-C14:1), EC 6.2.1.20
   Acyl carrier protein + ATP + Tetradecenoate (n-C14:1) → AMP + Diphosphate + Cis-tetradec-7-enoyl-[acyl-carrier protein] (n-C14:1)  (cytosol)
   Genes: k141_2834_38 or (k141_2606_51 and k141_2834_38)

5. Fatty-acyl-ACP hydrolase, EC 3.1.2.14
   H2O + Cis-tetradec-7-enoyl-[acyl-carrier protein] (n-C14:1) → Acyl carrier protein + H+ + Tetradecenoate (n-C14:1)  (cytosol)
   Genes: k141_109_22 or k141_2718_11

6. Acyl-[acyl-carrier-protein] synthetase  (n-C16:1)
   Acyl carrier protein + ATP + Hexadecenoate (n-C16:1) → AMP + Cis-hexadec-9-enoyl-[acyl-carrier protein] (n-C16:1) + Diphosphate  (cytosol)
   Genes: k141_2834_38 or (k141_2606_51 and k141_2834_38)

7. Fatty-acyl-ACP hydrolase, EC 3.1.2.14
   H2O + Cis-hexadec-9-enoyl-[acyl-carrier protein] (n-C16:1) → Acyl carrier protein + H+ + Hexadecenoate (n-C16:1)  (cytosol)
   Genes: k141_109_22 or k141_2718_11

8. Acyl-[acyl-carrier-protein] synthetase  (n-C12:0), EC 6.2.1.
   Acyl carrier protein + ATP + Dodecanoate (n-C12:0) → AMP + Dodecanoyl-ACP (n-C12:0ACP) + Diphosphate  (cytosol)
   Genes: k141_2834_38 or (k141_2606_51 and k141_2834_38)

9. Fatty-acyl-ACP hydrolase, EC 3.1.2.21
   Dodecanoyl-ACP (n-C12:0ACP) + H2O → Acyl carrier protein + Dodecanoate (n-C12:0) + H+  (cytosol)
   Genes: k141_109_22 or k141_2718_11

10. Acyl-[acyl-carrier-protein] synthetase  (n-C8:0), EC 6.2.1.
   Acyl carrier protein + ATP + Octanoate (n-C8:0) → AMP + Octanoyl-ACP (n-C8:0ACP) + Diphosphate  (cytosol)
   Genes: k141_2834_38 or (k141_2606_51 and k141_2834_38)

11. Enoyl-[acyl-carrier-protein] reductase (NADPH) (n-C8:0), EC 2.3.1.86
   H+ + Nicotinamide adenine dinucleotide phosphate - reduced + Trans-Oct-2-enoyl-[acyl-carrier protein] → Nicotinamide adenine dinucleotide phosphate + Octanoyl-ACP (n-C8:0ACP)  (cytosol)
   Genes: k141_2897_36

12. D-alanine-D-alanine ligase (reversible), EC 6.3.2.4
   2 D-Alanine + ATP ⇌ ADP + D-Alanyl-D-alanine + H+ + Phosphate  (cytosol)
   Genes: k141_102_20 or k141_987_34

13. UDP-N-acetylmuramoyl-L-alanyl-D-glutamyl-meso-2,6-diaminopimeloyl-D-alanyl-D-alanine synthetase, EC 6.3.2.10
   D-Alanyl-D-alanine + ATP + UDP-N-acetylmuramoyl-L-alanyl-D-gamma-glutamyl-meso-2,6-diaminopimelate → ADP + H+ + Phosphate + UDP-N-acetylmuramoyl-L-alanyl-D-glutamyl-meso-2,6-diaminopimeloyl-D-alanyl-D-alanine  (cytosol)
   Genes: k141_102_26

14. Phospho-N-acetylmuramoyl-pentapeptide-transferase (meso-2,6-diaminopimelate), EC 2.7.8.13
   Undecaprenyl phosphate + UDP-N-acetylmuramoyl-L-alanyl-D-glutamyl-meso-2,6-diaminopimeloyl-D-alanyl-D-alanine → Undecaprenyl-diphospho-N-acetylmuramoyl-L-alanyl-D-glutamyl-meso-2,6-diaminopimeloyl-D-alanyl-D-alanine + UMP  (cytosol)
   Genes: k141_102_25

15. UDP-N-acetylglucosamine-N-acetylmuramyl-(pentapeptide)pyrophosphoryl-undecaprenol N-acetylglucosamine transferase, EC 2.4.1.227
   UDP-N-acetyl-D-glucosamine + Undecaprenyl-diphospho-N-acetylmuramoyl-L-alanyl-D-glutamyl-meso-2,6-diaminopimeloyl-D-alanyl-D-alanine → H+ + Undecaprenyl-diphospho-N-acetylmuramoyl-(N-acetylglucosamine)-L-ala-D-glu-meso-2,6-diaminopimeloyl-D-ala-D-ala + UDP  (cytosol)
   Genes: k141_102_22

16. Ethanolamine ammonia-lyase, EC 4.3.1.7
   Ethanolamine → Acetaldehyde + Ammonium  (cytosol)
   Genes: k141_3102_38 or (k141_3102_37 and k141_3102_38)

17. Fatty-acid-CoA ligase (decanoate transport via vectoral Co-A coupling)
   ATP [cytosol] + Coenzyme A [cytosol] + Decanoate (n-C10:0) [periplasm] + H+ [periplasm] → AMP [cytosol] + Decanoyl-CoA (n-C10:0CoA) [cytosol] + H+ [cytosol] + Diphosphate [cytosol]
   Genes: k141_117_1 or k141_376_112 or k141_376_6

18. Fatty-acid-CoA thioesterase (decanoate), EC 3.1.2.2
   Decanoyl-CoA (n-C10:0CoA) + H2O → Coenzyme A + Decanoate (n-C10:0) + H+  (cytosol)
   Genes: k141_2693_9

19. Fatty-acid-CoA ligase (dodecanoate transport via vectoral Co-A coupling)
   ATP [cytosol] + Coenzyme A [cytosol] + Dodecanoate (n-C12:0) [periplasm] + H+ [periplasm] → AMP [cytosol] + Dodecanoyl-CoA (n-C12:0CoA) [cytosol] + H+ [cytosol] + Diphosphate [cytosol]
   Genes: k141_117_1 or k141_376_112 or k141_376_6

20. Fatty-acid-CoA thioesterase (dodecanoate), EC 3.1.2.2
   Dodecanoyl-CoA (n-C12:0CoA) + H2O → Coenzyme A + Dodecanoate (n-C12:0) + H+  (cytosol)
   Genes: k141_2693_9

21. Fatty-acid-CoA ligase (tetradecanoate transport via vectoral Co-A coupling)
   ATP [cytosol] + Coenzyme A [cytosol] + H+ [periplasm] + Tetradecanoate (n-C14:0) [periplasm] → AMP [cytosol] + H+ [cytosol] + Diphosphate [cytosol] + Tetradecanoyl-CoA (n-C14:0CoA) [cytosol]
   Genes: k141_117_1 or k141_376_112 or k141_376_6

22. Fatty-acid-CoA thioesterase (tetradecanoate), EC 3.1.2.2
   H2O + Tetradecanoyl-CoA (n-C14:0CoA) → Coenzyme A + H+ + Tetradecanoate (n-C14:0)  (cytosol)
   Genes: k141_2693_9

23. Fatty-acid-CoA ligase (tetradecenoate transport via vectoral Co-A coupling)
   ATP [cytosol] + Coenzyme A [cytosol] + H+ [periplasm] + Tetradecenoate (n-C14:1) [periplasm] → AMP [cytosol] + H+ [cytosol] + Diphosphate [cytosol] + Tetradecenoyl-CoA (n-C14:1CoA) [cytosol]
   Genes: k141_117_1 or k141_376_112 or k141_376_6

24. Fatty-acid-CoA thioesterase (tetradecenoate)
   H2O + Tetradecenoyl-CoA (n-C14:1CoA) → Coenzyme A + H+ + Tetradecenoate (n-C14:1)  (cytosol)
   Genes: k141_2693_9

25. Fatty-acid-CoA ligase (hexadecanoate transport via vectoral Co-A coupling)
   ATP [cytosol] + Coenzyme A [cytosol] + H+ [periplasm] + Hexadecanoate (n-C16:0) [periplasm] → AMP [cytosol] + H+ [cytosol] + Palmitoyl-CoA (n-C16:0CoA) [cytosol] + Diphosphate [cytosol]
   Genes: k141_117_1 or k141_376_112 or k141_376_6

26. Fatty-acid-CoA thioesterase (hexadecanoate), EC 3.1.2.2, 3.1.2.22
   H2O + Palmitoyl-CoA (n-C16:0CoA) → Coenzyme A + H+ + Hexadecanoate (n-C16:0)  (cytosol)
   Genes: k141_2693_9

27. Fatty-acid-CoA ligase (hexadecenoate transport via vectoral Co-A coupling)
   ATP [cytosol] + Coenzyme A [cytosol] + H+ [periplasm] + Hexadecenoate (n-C16:1) [periplasm] → AMP [cytosol] + H+ [cytosol] + Hexadecenoyl-CoA (n-C16:1CoA) [cytosol] + Diphosphate [cytosol]
   Genes: k141_117_1 or k141_376_112 or k141_376_6

28. Fatty-acid-CoA thioesterase (hexadecenoate)
   H2O + Hexadecenoyl-CoA (n-C16:1CoA) → Coenzyme A + H+ + Hexadecenoate (n-C16:1)  (cytosol)
   Genes: k141_2693_9

29. Fatty-acid-CoA ligase (octadecanoate transport via vectoral Co-A coupling)
   ATP [cytosol] + Coenzyme A [cytosol] + H+ [periplasm] + Octadecanoate (n-C18:0) [periplasm] → AMP [cytosol] + H+ [cytosol] + Diphosphate [cytosol] + Stearoyl-CoA (n-C18:0CoA) [cytosol]
   Genes: k141_117_1 or k141_376_112 or k141_376_6

30. Fatty-acid-CoA thioesterase (octadecanoate), EC 3.1.2.2
   H2O + Stearoyl-CoA (n-C18:0CoA) → Coenzyme A + H+ + Octadecanoate (n-C18:0)  (cytosol)
   Genes: k141_2693_9

31. Fatty-acid-CoA ligase (octadecenoate transport via vectoral Co-A coupling)
   ATP [cytosol] + Coenzyme A [cytosol] + H+ [periplasm] + Octadecenoate (n-C18:1) [periplasm] → AMP [cytosol] + H+ [cytosol] + Octadecenoyl-CoA (n-C18:1CoA) [cytosol] + Diphosphate [cytosol]
   Genes: k141_117_1 or k141_376_112 or k141_376_6

32. Fatty-acid-CoA thioesterase (octadecenoate)
   H2O + Octadecenoyl-CoA (n-C18:1CoA) → Coenzyme A + H+ + Octadecenoate (n-C18:1)  (cytosol)
   Genes: k141_2693_9

33. Fatty-acid-CoA ligase (hexanoate transport via vectoral Co-A coupling)
   ATP [cytosol] + Coenzyme A [cytosol] + H+ [periplasm] + Hexanoate (n-C6:0) [periplasm] → AMP [cytosol] + H+ [cytosol] + Hexanoyl-CoA (n-C6:0CoA) [cytosol] + Diphosphate [cytosol]
   Genes: k141_117_1 or k141_376_112 or k141_376_6

34. Fatty-acid-CoA thioesterase (hexanoate)
   H2O + Hexanoyl-CoA (n-C6:0CoA) → Coenzyme A + H+ + Hexanoate (n-C6:0)  (cytosol)
   Genes: k141_2693_9

35. Fatty-acid-CoA ligase (octanoate transport via vectoral Co-A coupling)
   ATP [cytosol] + Coenzyme A [cytosol] + H+ [periplasm] + Octanoate (n-C8:0) [periplasm] → AMP [cytosol] + H+ [cytosol] + Octanoyl-CoA (n-C8:0CoA) [cytosol] + Diphosphate [cytosol]
   Genes: k141_117_1 or k141_376_112 or k141_376_6

36. Fatty-acid-CoA thioesterase (octanoate)
   H2O + Octanoyl-CoA (n-C8:0CoA) → Coenzyme A + H+ + Octanoate (n-C8:0)  (cytosol)
   Genes: k141_2693_9

37. Glucosamine-1-phosphate N-acetyltransferase, EC 2.3.1.157, 2.3.1.4
   Acetyl-CoA + D-Glucosamine 1-phosphate → N-Acetyl-D-glucosamine 1-phosphate + Coenzyme A + H+  (cytosol)
   Genes: k141_101_17

38. UDP-N-acetylglucosamine diphosphorylase, EC 2.7.7.23
   N-Acetyl-D-glucosamine 1-phosphate + H+ + UTP → Diphosphate + UDP-N-acetyl-D-glucosamine  (cytosol)
   Genes: k141_101_17

39. UDP-N-acetylglucosamine 1-carboxyvinyltransferase, EC 2.5.1.7
   Phosphoenolpyruvate + UDP-N-acetyl-D-glucosamine → Phosphate + UDP-N-acetyl-3-O-(1-carboxyvinyl)-D-glucosamine  (cytosol)
   Genes: k141_1434_4 or k141_770_34

40. UDP-N-acetylenolpyruvoylglucosamine reductase, EC 1.3.1.98
   H+ + Nicotinamide adenine dinucleotide phosphate - reduced + UDP-N-acetyl-3-O-(1-carboxyvinyl)-D-glucosamine → Nicotinamide adenine dinucleotide phosphate + UDP-N-acetylmuramate  (cytosol)
   Genes: k141_259_1 or k141_517_3 or k141_631_1

41. UDP-N-acetylmuramoyl-L-alanine synthetase, EC 6.3.2.8
   L-Alanine + ATP + UDP-N-acetylmuramate → ADP + H+ + Phosphate + UDP-N-acetylmuramoyl-L-alanine  (cytosol)
   Genes: k141_102_21 or k141_2631_19

42. UDP-N-acetylmuramoyl-L-alanyl-D-glutamate synthetase, EC 6.3.2.9
   ATP + D-Glutamate + UDP-N-acetylmuramoyl-L-alanine → ADP + H+ + Phosphate + UDP-N-acetylmuramoyl-L-alanyl-D-glutamate  (cytosol)
   Genes: k141_102_24

43. UDP-N-acetylmuramoyl-L-alanyl-D-glutamyl-meso-2,6-diaminopimelate synthetase, EC 6.3.2.13
   Meso-2,6-Diaminoheptanedioate + ATP + UDP-N-acetylmuramoyl-L-alanyl-D-glutamate → ADP + H+ + Phosphate + UDP-N-acetylmuramoyl-L-alanyl-D-gamma-glutamyl-meso-2,6-diaminopimelate  (cytosol)
   Genes: k141_102_27

44. UTP-glucose-1-phosphate uridylyltransferase (irreversible), EC 2.7.7.64, 2.7.7.9
   D-Glucose 1-phosphate + H+ + UTP → Diphosphate + UDPglucose  (cytosol)
   Genes: k141_1800_1 or k141_2230_54 or k141_506_3 or (k141_2230_51 and k141_506_3)

45. Glutamine-fructose-6-phosphate transaminase, EC 2.6.1.16
   D-Fructose 6-phosphate + L-Glutamine → D-Glucosamine 6-phosphate + L-Glutamate  (cytosol)
   Genes: k141_101_18

46. Phosphoglucosamine mutase, EC 5.4.2.10
   D-Glucosamine 1-phosphate ⇌ D-Glucosamine 6-phosphate  (cytosol)
   Genes: k141_770_47

47. Glutamate racemase, EC 5.1.1.3
   D-Glutamate ⇌ L-Glutamate  (cytosol)
   Genes: k141_60_74

48. Myo-inositol 1-phosphatase, EC 3.1.3.25
   H2O + 1D-myo-Inositol 1-phosphate → Myo-Inositol + Phosphate  (cytosol)
   Genes: k141_100_18 or k141_2900_12

49. Undecaprenyl-diphosphatase
   H2O + Undecaprenyl diphosphate → H+ + Phosphate + Undecaprenyl phosphate  (cytosol)
   Genes: k141_2522_36 or k141_2897_25 or k141_612_22

50. Undecaprenyl-diphosphatase (periplasm)
   H2O + Undecaprenyl diphosphate → H+ + Phosphate + Undecaprenyl phosphate  (extracellular space)
   Genes: k141_612_22

51. GDP-mannose mannosyl hydrolase
   GDP-D-mannose + H2O → GDP + H+ + D-Mannose  (cytosol)
   Genes: k141_2230_42

52. GDP-mannose phyrophosphatase, EC 3.6.1.-, 3.6.1.21
   GDP-D-mannose + H2O → GMP + 2 H+ + D-Mannose 1-phosphate  (cytosol)
   Genes: k141_1614_8

53. Mannose-1-phosphate guanylyltransferase (GDP), EC 2.7.7.22
   GDP + H+ + D-Mannose 1-phosphate → GDP-D-mannose + Phosphate  (cytosol)
   Genes: k141_2230_44 or k141_2230_54

Genes: k141_142_45, k141_2606_172, k141_2834_38, k141_2606_51, k141_102_20, k141_987_34, k141_2897_36, k141_3102_38, k141_3102_37, k141_109_22, k141_2718_11, k141_2693_9, k141_117_1, k141_376_112, k141_376_6, k141_101_17, k141_1800_1, k141_2230_54, k141_506_3, k141_2230_51, k141_2230_42, k141_1614_8, k141_101_18, k141_60_74, k141_2230_44, k141_100_18, k141_2900_12, k141_102_25, k141_770_47, k141_102_27, k141_1434_4, k141_770_34, k141_102_22, k141_102_24, k141_102_21, k141_2631_19, k141_259_1, k141_517_3, k141_631_1, k141_2522_36, k141_2897_25, k141_612_22, k141_102_26